fuc101 (y1zh2/the-GEM-of-Kosakonia): Amino Acid Metabolism
Organism: an organism or community that the file does not name
24 reactions and 3 genes.
The model file names no subsystems; reactions are grouped by the subsystem or pathway that their identifiers have in BiGG, VMH, KEGG or MetaCyc, so a group may be only a fragment of its pathway.

- (S)-2-Acetolactate + Thiamine diphosphate -> Hydroxy ethyl Thiamin diphosphate + Pyruvate in the cytosol. Acetolactate synthase (EC 2.2.1.6), encoded by orf00641.
- Gly asn L + H2O <-> L-Asparagine + Glycine in the cytosol. Aminopeptidase, encoded by orf00715.
- Gly asp L + H2O <-> L-Aspartate + Glycine in the cytosol. Aminopeptidase, encoded by orf00715.
- Ala L asp L + H2O <-> L-Alanine + L-Aspartate in the cytosol. Aminopeptidase, encoded by orf00715.
- Ala-Gln + H2O <-> L-Alanine + L-Glutamine in the cytosol. Aminopeptidase, encoded by orf00715.
- H2O + H+ + Met L ala L C8H16N2O3S <-> L-Alanine + L-Methionine in the cytosol. Aminopeptidase, encoded by orf00715.
- Ala-L-Thr-L + H2O <-> L-Alanine + L-Threonine in the cytosol. Aminopeptidase, encoded by orf00715.
- L-alanylglycine + H2O <-> L-Alanine + Glycine in the cytosol. Aminopeptidase, encoded by orf00715.
- Ala L glu L + H2O <-> L-Alanine + L-Glutamate in the cytosol. Aminopeptidase, encoded by orf00715.
- Ala-Leu + H2O <-> L-Alanine + L-Leucine in the cytosol. Aminopeptidase, encoded by orf00715.
- Ala-His + H2O <-> L-Alanine + L-Histidine in the cytosol. Aminopeptidase, encoded by orf00715.
- Gly-Leu + H2O <-> Glycine + H+ + L-Leucine in the cytosol. Gly-Leu aminopeptidase, encoded by orf00715.
- Gly-Gln + H2O <-> L-Glutamine + Glycine in the cytosol. Aminopeptidase, encoded by orf00715.
- Gly glu L + H2O <-> L-Glutamate + Glycine in the cytosol. Aminopeptidase, encoded by orf00715.
- Gly-Met + H2O <-> Glycine + L-Methionine in the cytosol. Aminopeptidase, encoded by orf00715.
- Gly-Cys + H2O <-> L-Cysteine + Glycine + H+ in the cytosol. Gly-Cys aminopeptidase, encoded by orf00715.
- Gly-Phe + H2O <-> Glycine + H+ + L-Phenylalanine in the cytosol. Gly-Phe aminopeptidase, encoded by orf00715.
- Gly-Tyr + H2O <-> Glycine + H+ + L-Tyrosine in the cytosol. Gly-Try aminopeptidase, encoded by orf00715.
- H2O + L-Threonine O-3-phosphate <-> Phosphate + L-Threonine in the cytosol. Phospho-threonine phosphatase, no gene assigned.
- L-Arogenate + Oxaloacetate <-> L-Aspartate + H+ + Prephenate in the cytosol. L-Aspartate 2-oxoglutarate aminotransferase, encoded by orf03356.
- Gly pro L C7H12N2O3 + H2O -> Glycine + H+ + L-Proline in the cytosol. Aminopeptidase, encoded by orf00715.
- H2O + Proline-histidine-glutamine tripeptide -> L-Glutamate + L-Histidine + L-Proline in the cytosol. Aminopeptidase, encoded by orf00715.
- H2O + Serine-glutamine-glycine tripeptide -> L-Glutamate + Glycine + L-Serine in the cytosol. Aminopeptidase, encoded by orf00715.
- Phosphoenolpyruvate + Shikimate 5-phosphate <-> 5-O-(1-Carboxyvinyl)-3-phosphoshikimate + Phosphate in the cytosol. 3-phosphoshikimate 1-carboxyvinyltransferase, no gene assigned.

Genes: orf00641, orf00715, orf03356